blankName (saracardoso/Metabolic_Models): Aminoacyl-tRNA biosynthesis
Organism: Homo sapiens
20 reactions and 20 genes.

- ATP + tRNA(tyr) + tyrosine => AMP + L-tyrosyl-tRNA(tyr) + PPi in the cytosol. MAR05130 (EC 6.1.1.1), encoded by YARS1. KEGG R02918; MetaNetX MNXR105001.
- alanine + ATP + tRNA(ala) => AMP + L-alanyl-tRNA(ala) + PPi in the cytosol. MAR05131 (EC 6.1.1.7), encoded by AARS1. KEGG R03038; MetaNetX MNXR107903.
- arginine + ATP + tRNA(arg) => AMP + L-arginyl-tRNA(arg) + PPi in the cytosol. MAR05132 (EC 6.1.1.19), encoded by RARS1. KEGG R03646; MetaNetX MNXR95950.
- asparagine + ATP + tRNA(asn) => AMP + L-asparaginyl-tRNA(asn) + PPi in the cytosol. MAR05133 (EC 6.1.1.22), encoded by NARS1. KEGG R03648; MetaNetX MNXR96064.
- aspartate + ATP + tRNA(asp) => AMP + L-aspartyl-tRNA(asp) + PPi in the cytosol. MAR05134 (EC 6.1.1.12), encoded by DARS1. KEGG R05577; MetaNetX MNXR96101.
- ATP + cysteine + tRNA(cys) => AMP + L-cysteinyl-tRNA(cys) + PPi in the cytosol. MAR05135 (EC 6.1.1.16), encoded by CARS1. KEGG R03650; MetaNetX MNXR97018.
- ATP + glutamine + tRNA(gln) => AMP + L-glutaminyl-tRNA(gln) + PPi in the cytosol. MAR05136 (EC 6.1.1.18), encoded by QARS1. KEGG R03652; MetaNetX MNXR100257.
- ATP + glutamate + tRNA(glu) => AMP + L-glutamyl-tRNA(glu) + PPi in the cytosol. MAR05137 (EC 6.1.1.17), encoded by EPRS1. KEGG R05578; MetaNetX MNXR100295.
- ATP + glycine + tRNA(gly) => AMP + glycyl-tRNA(gly) + PPi in the cytosol. MAR05138 (EC 6.1.1.14), encoded by GARS1. Rhea 16014, 16013; KEGG R03654; MetaNetX MNXR100365.
- ATP + histidine + tRNA(his) => AMP + L-histidyl-tRNA(his) + PPi in the cytosol. MAR05139 (EC 6.1.1.21), encoded by HARS1. KEGG R03655; MetaNetX MNXR100643.
- ATP + isoleucine + tRNA(ile) => AMP + L-isoleucyl-tRNA(ile) + PPi in the cytosol. MAR05140 (EC 6.1.1.5), encoded by IARS1. KEGG R03656; MetaNetX MNXR100820.
- ATP + leucine + tRNA(leu) => AMP + L-leucyl-tRNA(leu) + PPi in the cytosol. MAR05141 (EC 6.1.1.4), encoded by LARS1. KEGG R03657; MetaNetX MNXR101053.
- ATP + lysine + tRNA(lys) => AMP + L-lysyl-tRNA(lys) + PPi in the cytosol. MAR05142 (EC 6.1.1.6), encoded by KARS1. KEGG R03658; MetaNetX MNXR101264.
- ATP + methionine + tRNA(met) => AMP + L-methionyl-tRNA(met) + PPi in the cytosol. MAR05143 (EC 6.1.1.10), encoded by MARS1. KEGG R03659; MetaNetX MNXR101488.
- ATP + phenylalanine + tRNA(phe) => AMP + L-phenylalanyl-tRNA(phe) + PPi in the cytosol. MAR05145 (EC 6.1.1.20), encoded by FARSB and FARSA. KEGG R03660; MetaNetX MNXR102634.
- ATP + proline + tRNA(pro) => AMP + L-prolyl-tRNA(pro) + PPi in the cytosol. MAR05146 (EC 6.1.1.15), encoded by EPRS1. KEGG R03661; MetaNetX MNXR103208.
- ATP + serine + tRNA(ser) => AMP + L-seryl-tRNA(ser) + PPi in the cytosol. MAR05147 (EC 6.1.1.11), encoded by SARS1. KEGG R03662; MetaNetX MNXR104350.
- ATP + threonine + tRNA(thr) => AMP + L-threonyl-tRNA(thr) + PPi in the cytosol. MAR05148 (EC 6.1.1.3), encoded by TARS1. KEGG R03663; MetaNetX MNXR104848.
- ATP + tRNA(trp) + tryptophan => AMP + L-tryptophanyl-tRNA(trp) + PPi in the cytosol. MAR05149 (EC 6.1.1.2), encoded by WARS1. KEGG R03664; MetaNetX MNXR104948.
- ATP + tRNA(val) + valine => AMP + L-valyl-tRNA(val) + PPi in the cytosol. MAR05150 (EC 6.1.1.9), encoded by VARS1. KEGG R03665; MetaNetX MNXR105186.